# Cardiolipin Biosynthesis CL(i-14:0/18:2(9Z,11Z)/i-19:0/22:0) (SMP0324211)

Organism: Mus musculus
Category: Metabolite Pathway / Metabolic

## Summary
Cardiolipin (CL) is an important component of the inner mitochondrial membrane where it constitutes about 20% of the total lipid composition. It is essential for the optimal function of numerous enzymes that are involved in mitochondrial energy metabolism (Wikipedia). Cardiolipin biosynthesis occurs mainly in the mitochondria, but there also exists an alternative synthesis route for CDP-diacylglycerol that takes place in the endoplasmic reticulum. This second route may supplement this pathway. All membrane-localized enzymes are coloured dark green in the image. First, dihydroxyacetone phosphate (or glycerone phosphate) from glycolysis is used by the cytosolic enzyme glycerol-3-phosphate dehydrogenase [NAD(+)] to synthesize sn-glycerol 3-phosphate. Second, the mitochondrial outer membrane enzyme glycerol-3-phosphate acyltransferase esterifies an acyl-group to the sn-1 position of sn-glycerol 3-phosphate to form 1-acyl-sn-glycerol 3-phosphate (lysophosphatidic acid or LPA). Third, the enzyme 1-acyl-sn-glycerol-3-phosphate acyltransferase converts LPA into phosphatidic acid (PA or 1,2-diacyl-sn-glycerol 3-phosphate) by esterifying an acyl-group to the sn-2 position of the glycerol backbone. PA is then transferred to the inner mitochondrial membrane to continue cardiolipin synthesis. Fourth, magnesium-dependent phosphatidate cytidylyltransferase catalyzes the conversion of PA into CDP-diacylglycerol. Fifth, CDP-diacylglycerol--glycerol-3-phosphate 3-phosphatidyltransferase synthesizes phosphatidylglycerophosphate (PGP). Sixth, phosphatidylglycerophosphatase and protein-tyrosine phosphatase dephosphorylates PGP to form phosphatidylglycerol (PG). Last, cardiolipin synthase catalyzes the synthesis of cardiolipin by transferring a phosphatidyl group from a second CDP-diacylglycerol to PG. It requires a divalent metal cation cofactor.

## References
PMID 3027100, PMID 3755721, PMID 3015943, PMID 1721057, PMID 16682971, PMID 16141072